One subsystem of curated_model_2017_09_19_13:24:49 (gulermalaria/iPfal17_curation), a genome-scale metabolic model of an organism or community that the file does not name: 10 reactions and 8 genes.
The model file names no subsystems; reactions are grouped by the subsystem or pathway that their identifiers have in BiGG, VMH, KEGG or MetaCyc, so a group may be only a fragment of its pathway.

1. phenylalanine(histidine) transaminase, EC 2.6.1.1, 2.6.1.5, 2.6.1.57
   2_Oxoglutarate + L_Phenylalanine ⇌ L_Glutamate + Phenylpyruvate  (cytoplasm)
   Genes: PFB0200c

2. Tyrosine transaminase, EC 2.6.1.1, 2.6.1.5, 2.6.1.57
   2_Oxoglutarate + L_Tyrosine ⇌ 3 4 Hydroxyphenyl pyruvate + L_Glutamate  (cytoplasm)
   Genes: PFB0200c

3. 3-deoxy-7-phosphoheptulonate synthase, EC 2.5.1.54
   D Erythrose 4 phosphate + H2O + Phosphoenolpyruvate → 2 Dehydro 3 deoxy D arabino heptonate 7 phosphate + Phosphate  (cytoplasm)

4. 3-dehydroquinate synthase, EC 4.2.3.4
   2 Dehydro 3 deoxy D arabino heptonate 7 phosphate → 3_Dehydroquinate + Phosphate  (cytoplasm)

5. 3-dehydroquinate dehydratase, EC 4.2.1.10
   3_Dehydroquinate → 3_Dehydroshikimate + H2O  (cytoplasm)

6. shikimate dehydrogenase, EC 1.1.1.25, 1.1.1.282
   3_Dehydroshikimate + H + Nicotinamide adenine dinucleotide phosphate reduced ⇌ NADP+ + Shikimate  (cytoplasm)

7. Shikimate kinase, EC 2.7.1.71
   ATP + Shikimate → ADP + H + Shikimate 5 phosphate  (cytoplasm)
   Genes: PF02_0059 and PF02_0060 and PF3D7_0206400 and PFB0279w and PFB0280w

8. 3-phosphoshikimate 1-carboxyvinyltransferase, EC 2.5.1.19
   Phosphoenolpyruvate + Shikimate 5 phosphate ⇌ 5 O 1 Carboxyvinyl 3 phosphoshikimate + Phosphate  (cytoplasm)
   Genes: PFB0280w

9. chorismate synthase, EC 4.2.3.5
   5 O 1 Carboxyvinyl 3 phosphoshikimate → chorismate + Phosphate  (cytoplasm)
   Genes: PFF1105c

10. anthranilate synthase, EC 4.1.3.27
   chorismate + L_Glutamine → Anthranilate + L_Glutamate + H + Pyruvate  (cytoplasm)
   Genes: MAL13P1_319

Subsystem: Tyrosine, Tryptophan, and Phenylalanine Metabolism